Cardiolipin Biosynthesis CL(12:0/i-12:0/i-15:0/i-16:0) (SMP0193017, PW194709)

Organism: Homo sapiens
Category: Metabolite Pathway / Metabolic

Summary
Cardiolipin (CL) is an important component of the inner mitochondrial membrane where it constitutes about 20% of the total lipid composition. It is essential for the optimal function of numerous enzymes that are involved in mitochondrial energy metabolism (Wikipedia). Cardiolipin biosynthesis occurs mainly in the mitochondria, but there also exists an alternative synthesis route for CDP-diacylglycerol that takes place in the endoplasmic reticulum. This second route may supplement this pathway. All membrane-localized enzymes are coloured dark green in the image. First, dihydroxyacetone phosphate (or glycerone phosphate) from glycolysis is used by the cytosolic enzyme glycerol-3-phosphate dehydrogenase [NAD(+)] to synthesize sn-glycerol 3-phosphate. Second, the mitochondrial outer membrane enzyme glycerol-3-phosphate acyltransferase esterifies an acyl-group to the sn-1 position of sn-glycerol 3-phosphate to form 1-acyl-sn-glycerol 3-phosphate (lysophosphatidic acid or LPA). Third, the enzyme 1-acyl-sn-glycerol-3-phosphate acyltransferase converts LPA into phosphatidic acid (PA or 1,2-diacyl-sn-glycerol 3-phosphate) by esterifying an acyl-group to the sn-2 position of the glycerol backbone. PA is then transferred to the inner mitochondrial membrane to continue cardiolipin synthesis. Fourth, magnesium-dependent phosphatidate cytidylyltransferase catalyzes the conversion of PA into CDP-diacylglycerol. Fifth, CDP-diacylglycerol--glycerol-3-phosphate 3-phosphatidyltransferase synthesizes phosphatidylglycerophosphate (PGP). Sixth, phosphatidylglycerophosphatase and protein-tyrosine phosphatase dephosphorylates PGP to form phosphatidylglycerol (PG). Last, cardiolipin synthase catalyzes the synthesis of cardiolipin by transferring a phosphatidyl group from a second CDP-diacylglycerol to PG. It requires a divalent metal cation cofactor.

Proteins
Glycerol-3-phosphate dehydrogenase [NAD(+)], cytoplasmic (GPD1, P21695); 1-Acyl-sn-glycerol-3-phosphate acyltransferase epsilon (AGPAT5, Q9NUQ2); Phosphatidate cytidylyltransferase 2 (CDS2, O95674); CDP-diacylglycerol--glycerol-3-phosphate 3-phosphatidyltransferase, mitochondrial (PGS1, Q32NB8); Phosphatidylglycerophosphatase and protein-tyrosine phosphatase 1 (PTPMT1, Q8WUK0); Cardiolipin synthase (CRLS1, Q9UJA2); Glycerol-3-phosphate acyltransferase

Genes in the diagram
GPAM

Metabolites
CDP-DG(i-15:0/i-16:0); Coenzyme A; Cytidine monophosphate; Cytidine triphosphate; Dihydroxyacetone phosphate; Glycerol 3-phosphate; Hydrogen Ion; Isododecanoyl-CoA; Lauroyl-CoA; LysoPA(12:0/0:0); NAD; NADH; PG(16:0/16:0); Phosphate; Pyrophosphate; Water

Reactions among these elements
1. Dihydroxyacetone phosphate + NADH => Glycerol 3-phosphate + NAD; catalysed by Glycerol-3-phosphate dehydrogenase [NAD(+)], cytoplasmic (GPD1)
2. Lauroyl-CoA + Glycerol 3-phosphate => Coenzyme A + LysoPA(12:0/0:0); catalysed by Glycerol-3-phosphate acyltransferase (GPAM), glycerol-3-phosphate acyltransferase

References
PMID 16678169, PMID 21173190, PMID 22409430, PMID 18238778, PMID 24549054, PMID 7772607, PMID 14702039, PMID 17974005